Folate metabolism in Bifidobacterium breve MCC 1128
Subsystem of AGORA2 Bifidobacterium breve MCC 1128, a genome-scale metabolic model of Bifidobacterium breve MCC 1128, version 2.01. It holds 21 reactions and 11 genes.

- chorismate + L-glutamine -> 4-amino-4-deoxychorismate + L-glutamate in the cytosol. 4-amino-4-deoxychorismate synthase (EC 2.6.1.85), encoded by BBM1128_RS09500.
- 4-amino-4-deoxychorismate -> 4-Aminobenzoate + H+ + Pyruvate in the cytosol. 4-aminobenzoate synthase (EC 4.1.3.38), encoded by BBM1128_RS02835.
- 2-Amino-4-hydroxy-6-hydroxymethyl-7,8-dihydropteridine + 4-Aminobenzoate -> Dihydropteroate + H2O in the cytosol. dihydropteroate synthase (EC 2.5.1.15), encoded by BBM1128_RS05755.
- ATP + Dihydropteroate + L-glutamate -> ADP + 7,8-Dihydrofolate + H+ + phosphate in the cytosol. dihydrofolate synthase (EC 6.3.2.12), encoded by BBM1128_RS03470 and BBM1128_RS03470.
- 7,8-Dihydrofolate + NADP+ <-> Folate + NADPH in the cytosol. dihydrofolate reductase (EC 1.5.1.3), encoded by BBM1128_RS03960.
- 7,8-Dihydrofolate + H+ + NADPH <-> NADP+ + 5,6,7,8-Tetrahydrofolate in the cytosol. Dihydrofolate Reductase (EC 1.5.1.3), encoded by BBM1128_RS03960.
- ATP + L-glutamate + 5,6,7,8-Tetrahydrofolate -> ADP + H+ + phosphate + Tetrahydrofolyl-[Glu](2) in the cytosol. TetrahydrofolateL-glutamate gamma-ligase (ADP-forming) (EC 6.3.2.17), encoded by BBM1128_RS03470 and BBM1128_RS03470.
- ATP + Formate + 5,6,7,8-Tetrahydrofolate -> 10-Formyltetrahydrofolate + ADP + phosphate in the cytosol. Formate-Tetrahydrofolate Ligase (EC 6.3.2.17), encoded by BBM1128_RS08910.
- 10-Formyltetrahydrofolate + ATP + 4 L-glutamate -> 10-formyltetrahydrofolate-[Glu](5) + ADP + 3 H2O + H+ + phosphate in the cytosol. Folylpolyglutamate Synthetase (10Fthf) (EC 6.3.2.17), encoded by BBM1128_RS03470 and BBM1128_RS03470.
- H2O + 5,10-Methenyltetrahydrofolate <-> 10-Formyltetrahydrofolate + H+ in the cytosol. Methenyltetrahydrofolate Cyclohydrolase (EC 3.5.4.9), encoded by BBM1128_RS08910 or (BBM1128_RS00880 and BBM1128_RS00880).
- 2-Amino-4-hydroxy-6-hydroxymethyl-7,8-dihydropteridine diphosphate + 4-Aminobenzoate -> Dihydropteroate + Diphosphate in the cytosol. dihydropteroate synthase (EC 2.5.1.15), encoded by BBM1128_RS05755.
- 7,8-dihydroneopterin 3-triphosphate(4-) + 3 H2O -> Dihydroneopterin + 2 H+ + 3 phosphate in the cytosol. alkaline phosphatase (Dihydroneopterin) (EC 3.1.3.1), no gene assigned.
- Dihydroneopterin -> 2-Amino-4-hydroxy-6-hydroxymethyl-7,8-dihydropteridine + glycolaldehyde in the cytosol. dihydroneopterin aldolase (EC 4.1.2.25), encoded by BBM1128_RS05750.
- 2-Amino-4-hydroxy-6-hydroxymethyl-7,8-dihydropteridine + ATP -> 2-Amino-4-hydroxy-6-hydroxymethyl-7,8-dihydropteridine diphosphate + AMP + H+ in the cytosol. 2-amino-4-hydroxy-6-hydroxymethyldihydropteridine diphosphokinase (EC 2.7.6.3), encoded by BBM1128_RS05750.
- 5-formyltetrahydrofolate(2-) + ATP -> ADP + 5,10-Methenyltetrahydrofolate + phosphate in the cytosol. 5-Formethyltetrahydrofolate Cyclo-Ligase (EC 6.3.3.2), encoded by BBM1128_RS04575.
- 5,10-Methylenetetrahydrofolate + NADP+ <-> 5,10-Methenyltetrahydrofolate + NADPH in the cytosol. Methylenetetrahydrofolate Dehydrogenase (NADP) (EC 1.5.1.5), encoded by BBM1128_RS00880 and BBM1128_RS00880.
- 5-Methyltetrahydrofolate + NADP+ <-> 2 H+ + 5,10-Methylenetetrahydrofolate + NADPH in the cytosol. methylenetetrahydrofolate reductase NADPH2 (EC 1.5.1.20), encoded by BBM1128_RS06805.
- GTP + H2O -> Formamidopyrimidine nucleoside triphosphate in the cytosol. GTP 7, 8-8, 9-Dihydrolase (EC 3.5.4.16), encoded by BBM1128_RS05760.
- Formamidopyrimidine nucleoside triphosphate + H2O -> 2,5-Diaminopyrimidine nucleoside triphosphate + Formate + H+ in the cytosol. Formamidopyrimidine Nucleoside Triphosphate 7, 8-8, 9-Dihydrolase (EC 3.5.4.16), encoded by BBM1128_RS05760.
- 2,5-Diaminopyrimidine nucleoside triphosphate -> 2,5-Diamino-6-(5-triphosphoryl-3,4-trihydroxy-2-oxopentyl)- amino-4-oxopyrimidine in the cytosol. GTP 7, 8-8, 9-Dihydrolase (EC 3.5.4.16), encoded by BBM1128_RS05760.
- 7,8-dihydroneopterin 3-triphosphate(4-) + H2O -> 2,5-Diamino-6-(5-triphosphoryl-3,4-trihydroxy-2-oxopentyl)- amino-4-oxopyrimidine in the cytosol. 2-Amino-4-Hydroxy-6- (Erythro-1, 2, 3-Trihydroxypropyl) Dihydropteridine Triphosphate 7, 8-8, 9-Dihydrolase (EC 3.5.4.16), encoded by BBM1128_RS05760.